Vitamin B12 metabolism in Cutibacterium acnes HL096PA1
Subsystem of AGORA2 Cutibacterium acnes HL096PA1, a genome-scale metabolic model of Cutibacterium acnes HL096PA1, version 2.01. It holds 28 reactions and 29 genes.

- ATP + Cobinamide + H+ ⇌ Adenosyl cobinamide + triphosphate(5-) in the cytosol. Cobinamide adenyltransferase (EC 2.5.1.17), encoded by PAGK_RS02340. MetaNetX MNXR81868.
- Adenosyl cobinamide + ATP → Adenosyl cobinamide phosphate + ADP + H+ in the cytosol. Adenosyl cobinamide kinase (EC 2.7.1.156), encoded by WP_002519768.1 or PAGK_RS11580 or PAGK_RS11590. MetaNetX MNXR81559.
- Adenosyl cobinamide phosphate + GTP + H+ → Adenosine-GDP-cobinamide + Diphosphate in the cytosol. Adenosyl cobinamide phosphate guanyltransferase (EC 2.7.1.156), encoded by 1134454.3.494_35.peg. MetaNetX MNXR356.
- Adenosine-GDP-cobinamide + N1-(alpha-D-ribosyl)-5,6-dimethylbenzimidazole → Adenosylcobalamin + GMP + H+ in the cytosol. Adenosylcobalamin 5-phosphate synthase (EC 3.1.3.73), encoded by 1134454.3.495_37.peg. MetaNetX MNXR81563.
- Adenosyl cobinamide + GTP → Adenosyl cobinamide phosphate + GDP + H+ in the cytosol. Adenosyl cobinamide kinase (GTP) (EC 2.7.1.156), encoded by WP_002519768.1 or PAGK_RS11580 or PAGK_RS11590. MetaNetX MNXR85460.
- S-Adenosyl-L-methionine + cobalt-precorrin 3 → S-Adenosyl-L-homocysteine + cobalt-precorrin 4 in the cytosol. precorrin-3B C17-methyltransferase (EC 2.1.1.131), encoded by 1134454.3.475_9.peg. MetaNetX MNXR68567.
- S-Adenosyl-L-methionine + Precorrin 1 ⇌ S-Adenosyl-L-homocysteine + dihydrosirohydrochlorin in the cytosol. S adenosyl L methionine precorrin 1 C methyltransferase, encoded by PAGK_RS02350 or PAGK_RS01800 or PAGK_RS02270. MetaNetX MNXR6043.
- S-Adenosyl-L-methionine + Uroporphyrinogen III ⇌ S-Adenosyl-L-homocysteine + H+ + Precorrin 1 in the cytosol. S adenosyl L methionine uroporphyrinogen III C methyltransferase, encoded by PAGK_RS02270 or PAGK_RS01800 or PAGK_RS02350. MetaNetX MNXR5475.
- S-Adenosyl-L-methionine + dihydrosirohydrochlorin → S-Adenosyl-L-homocysteine + H+ + Precorrin 3 A in the cytosol. precorrin-2 C20-methyltransferase (EC 2.1.1.130), encoded by 1134454.3.473.peg. MetaNetX MNXR4115.
- dihydrosirohydrochlorin + NAD+ → H+ + NADH + sirohydrochlorin in the cytosol. sirohydrochlorin dehydrogenase (NAD) (EC 1.3.1.76, 2.1.1.107), encoded by 1134454.3.380_2.peg or 1134454.3.476_1_2.peg or 1134454.3.476_1_2.peg or 1134454.3.492_2.peg. MetaNetX MNXR69898.
- Fe2+ + sirohydrochlorin → 3 H+ + Siroheme in the cytosol. sirohydrochlorin ferrochelatase (EC 2.1.1.107, 1.3.1.76, 4.99.1.4), no gene assigned. MetaNetX MNXR69900.
- cobalt-precorrin 6 + H+ + NADPH → cobalt-dihydro-precorrin 6 + NADP+ in the cytosol. precorrin-6A reductase (EC 1.3.1.54), encoded by 1134454.3.493_15.peg. MetaNetX MNXR82030.
- 2 S-Adenosyl-L-methionine + cobalt-dihydro-precorrin 6 → 2 S-Adenosyl-L-homocysteine + CO2 + cobalt-precorrin 8 + H+ in the cytosol. precorrin-6Y C5,15-methyltransferase (decarboxylating) (EC 2.1.1.132), encoded by 1134454.3.489_21.peg. MetaNetX MNXR71639.
- cobalt-precorrin 8 ⇌ Cobyrinate in the cytosol. precorrin-8X methylmutase (EC 5.4.1.2), encoded by 1134454.3.483_24.peg. MetaNetX MNXR82041.
- 2 ATP + Cobyrinate + 2 L-glutamine + H2O → 2 ADP + Cob(II)yrinate a,c diamide + 2 L-glutamate + H+ + Diphosphate in the cytosol. Cob(II)yrinate a,c-diamide synthase (glutamine-hydrolysing) (EC 6.3.1.-), encoded by 1134454.3.491_27.peg. MetaNetX MNXR82083.
- 2 Cob(II)yrinate a,c diamide + NADH → 2 Cob(I)yrinate a,c diamide + H+ + NAD+ in the cytosol. cob(II)yrinic acid a,c-diamide reductase (EC 1.16.8.1), encoded by PAGK_RS06275. MetaNetX MNXR71302.
- ATP + Cob(I)yrinate a,c diamide + H+ → Adenosyl cobyrinate diamide + triphosphate(5-) in the cytosol. cob(I)yrinic acid a,c-diamide adenosyltransferase (EC 2.5.1.17), encoded by 1134454.3.1018_31.peg or 1134454.3.490_31.peg. MetaNetX MNXR82082.
- Adenosyl cobyrinate diamide + 4 ATP + 4 L-glutamine + 4 H2O → adenosyl-cobyric acid + 4 ADP + 4 L-glutamate + 4 H+ + 4 phosphate in the cytosol. adenosylcobyric acid synthase (glutamine-hydrolysing) (EC 6.3.5.10), encoded by 1134454.3.472.peg. MetaNetX MNXR81554.
- adenosyl-cobyric acid + D-1-Aminopropan-2-ol O-phosphate + ATP → Adenosyl cobinamide phosphate + ADP + H+ + phosphate in the cytosol. adenosylcobinamide-phosphate synthase (EC 6.3.1.10), encoded by 1134454.3.471_33.peg. MetaNetX MNXR469.
- 2 S-Adenosyl-L-methionine + Coproporphyrinogen III → 2 CO2 + 2 5-Deoxyadenosine + 2 L-methionine + Protoporphyrinogen IX in the cytosol. Oxygen Independent coproporphyrinogen-III oxidase (EC 1.3.99.22), no gene assigned. MetaNetX MNXR1273.
- S-Adenosyl-L-methionine + Precorrin 3B → S-Adenosyl-L-homocysteine + 3 H+ + Precorrin 4 in the cytosol. precorrin-3B C17-methyltransferase (EC 2.1.1.131), encoded by 1134454.3.475_9.peg. MetaNetX MNXR4114.
- S-Adenosyl-L-methionine + Precorrin 4 → S-Adenosyl-L-homocysteine + H+ + Precorrin 5 in the cytosol. precorrin-4 C11-methyltransferase (EC 2.1.1.133), encoded by 1134454.3.474.peg. MetaNetX MNXR4113.
- S-Adenosyl-L-methionine + H2O + Precorrin 5 → Acetate + S-Adenosyl-L-homocysteine + H+ + Precorrin 6A in the cytosol. Precorrin 5 <=> Precorrin 6X (EC 2.1.1.152), encoded by 1134454.3.2006.peg. MetaNetX MNXR4564.
- H+ + NADPH + Precorrin 6A → NADP+ + Precorrin 6B in the cytosol. precorrin-6A reductase (EC 1.3.1.54), encoded by 1134454.3.493_15.peg. MetaNetX MNXR83575.
- H+ + Precorrin 8 → Hydrogenobyrinate in the cytosol. precorrin-8X methylmutase (EC 5.4.1.2), encoded by 1134454.3.483_24.peg. MetaNetX MNXR83577.
- 2 ATP + 2 L-glutamine + H2O + Hydrogenobyrinate → 2 ADP + 2 L-glutamate + H+ + Hydrogenobyrinate a,c diamide + Diphosphate in the cytosol. Hydrogenobyrinate  <=> Hydrogenobyrinate a,c diamide (EC 6.3.5.9, 6.3.5.11), encoded by 1134454.3.491_27.peg. MetaNetX MNXR69835.
- ATP + Co2+ + H2O + Hydrogenobyrinate a,c diamide → ADP + Cob(II)yrinate a,c diamide + 3 H+ + phosphate in the cytosol. cobaltochelatase (EC 6.6.1.2), encoded by 1134454.3.113_48.peg or 1134454.3.114_48_47.peg or 1134454.3.114_48_47.peg or 1134454.3.1469_48_47.peg or 1134454.3.1469_48_47.peg or 1134454.3.1470_48_47.peg or 1134454.3.1470_48_47.peg. MetaNetX MNXR82024.
- N1-(5-Phospho-alpha-D-ribosyl)-5,6-dimethylbenzimidazole + H2O → phosphate + N1-(alpha-D-ribosyl)-5,6-dimethylbenzimidazole in the cytosol. alpha-ribazole 5-phosphate phosphatase (EC 3.1.3.-), no gene assigned. MetaNetX MNXR4671.